BY (cumbof/muODE): pentose phosphate pathway (non-oxidative branch) II
Organism: an organism or community that the file does not name
19 reactions and 7 genes.

- PPi + D-fructose-6-phosphate -> Phosphate + H+ + D-fructose-1,6-bisphosphate in the cytosol. diphosphate:D-fructose-6-phosphate 1-phosphotransferase (EC 2.7.1.90), encoded by CM170637_1_4413 or CM170637_1_4976 or CM170637_1_811.
- D-fructose-1,6-bisphosphate <-> Glycerone-phosphate + Glyceraldehyde3-phosphate in the cytosol. D-fructose-1,6-bisphosphate D-glyceraldehyde-3-phosphate-lyase (glycerone-phosphate-forming) (EC 4.1.2.13), encoded by CM170637_1_2582 or CM170637_1_2947.
- Sedoheptulose 1,7-bisphosphate <-> Glycerone-phosphate + D-Erythrose4-phosphate in the cytosol. Sedoheptulose 1,7-bisphosphate D-glyceraldehyde-3-phosphate-lyase (EC 4.1.2.13), encoded by CM170637_1_2582 or CM170637_1_2947.
- D-fructose-1-phosphate <-> Glycerone-phosphate + D-Glyceraldehyde in the cytosol. D-Fructose 1-phosphate D-glyceraldehyde-3-phosphate-lyase (EC 4.1.2.13), encoded by CM170637_1_2582 or CM170637_1_2947.
- 1,6-di-O-phosphonato-beta-D-fructofuranose <-> Glycerone-phosphate + Glyceraldehyde3-phosphate in the cytosol. beta-D-fructose-1,6-bisphosphate D-glyceraldehyde-3-phosphate-lyase (glycerone-phosphate-forming) (EC 4.1.2.13), encoded by CM170637_1_2582 or CM170637_1_2947.
- D-fructose-6-phosphate + Glyceraldehyde3-phosphate <-> D-Xylulose5-phosphate + D-Erythrose4-phosphate in the cytosol. D-Fructose 6-phosphate:D-glyceraldehyde-3-phosphate glycolaldehyde transferase (EC 2.2.1.1), encoded by CM170637_1_4346.
- D-Ribulose5-phosphate <-> D-Xylulose5-phosphate in the cytosol. D-Ribulose-5-phosphate 3-epimerase (EC 5.1.3.1), encoded by CM170637_1_137.
- Glyceraldehyde3-phosphate + Sedoheptulose7-phosphate <-> ribose-5-phosphate + D-Xylulose5-phosphate in the cytosol. Sedoheptulose-7-phosphate:D-glyceraldehyde-3-phosphate glycolaldehyde transferase (EC 2.2.1.1), encoded by CM170637_1_4346.
- ribose-5-phosphate <-> D-Ribulose5-phosphate in the cytosol. D-ribose-5-phosphate aldose-ketose-isomerase (EC 5.3.1.6), no gene assigned.
- alpha-D-Ribose 5-phosphate <-> D-Ribulose5-phosphate in the cytosol. D-ribose-5-phosphate aldose-ketose-isomerase (EC 5.3.1.6), no gene assigned.
- ribose-5-phosphate + Aminofructose 6-phosphate <-> Sedoheptulose7-phosphate + Iminoerythrose 4-phosphate in the cytosol. sedoheptulose-7-phosphate:D-glyceraldehyde-3-phosphate glycolaldehydetransferase (EC 2.2.1.1), encoded by CM170637_1_4346.
- TPP + Sedoheptulose7-phosphate <-> ribose-5-phosphate + 2-(1,2-Dihydroxyethyl)-TPP in the cytosol. D-Sedoheptulose-7-phosphate:thiamin diphosphate glycolaldehydetransferase (EC 2.2.1.1), encoded by CM170637_1_4346.
- TPP + D-Xylulose5-phosphate <-> Glyceraldehyde3-phosphate + 2-(1,2-Dihydroxyethyl)-TPP in the cytosol. D-xylulose-5-phosphate:thiamin diphosphate glycolaldehydetransferase (EC 2.2.1.1), encoded by CM170637_1_4346.
- Glyceraldehyde3-phosphate + Sedoheptulose7-phosphate <-> D-Xylulose5-phosphate + alpha-D-Ribose 5-phosphate in the cytosol. Sedoheptulose-7-phosphate:D-glyceraldehyde-3-phosphate glycolaldehyde transferase (EC 2.2.1.1), encoded by CM170637_1_4346.
- Glyceraldehyde3-phosphate + 6-O-phosphonato-beta-D-fructofuranose <-> D-Xylulose5-phosphate + D-Erythrose4-phosphate in the cytosol. beta-D-Fructose 6-phosphate:D-glyceraldehyde-3-phosphate glycolaldehyde transferase (EC 2.2.1.1), encoded by CM170637_1_4346.
- Aminofructose 6-phosphate + alpha-D-Ribose 5-phosphate <-> Sedoheptulose7-phosphate + Iminoerythrose 4-phosphate in the cytosol. sedoheptulose-7-phosphate:D-glyceraldehyde-3-phosphate glycolaldehydetransferase (EC 2.2.1.1), encoded by CM170637_1_4346.
- TPP + Sedoheptulose7-phosphate <-> 2-(1,2-Dihydroxyethyl)-TPP + alpha-D-Ribose 5-phosphate in the cytosol. D-Sedoheptulose-7-phosphate:thiamin diphosphate glycolaldehydetransferase (EC 2.2.1.1), encoded by CM170637_1_4346.
- PPi + 6-O-phosphonato-beta-D-fructofuranose -> Phosphate + H+ + 1,6-di-O-phosphonato-beta-D-fructofuranose in the cytosol. diphosphate:beta-D-fructose-6-phosphate 1-phosphotransferase (EC 2.7.1.90), encoded by CM170637_1_4413 or CM170637_1_4976 or CM170637_1_811.
- L-ribulose-5-phosphate <-> L-Xylulose 5-phosphate in the cytosol. Ribulose Phosphate 3 Epimerase (EC 5.1.3.1), encoded by CM170637_1_137.

Genes: CM170637_1_4413, CM170637_1_4976, CM170637_1_811, CM170637_1_4346, CM170637_1_2582, CM170637_1_2947, CM170637_1_137